One subsystem of ccme_p (ZOROLOLO/Chroococcidiopsis_GEM), a genome-scale metabolic model of an organism or community that the file does not name: 6 reactions and 1 gene.

- NAD + Isocitrate => CO2 + NADH + 2-Oxoglutarate in the cytosol. Isocitrate:NAD+ oxidoreductase (decarboxylating) (EC 1.1.1.87, 1.1.1.286), encoded by NZ_CP083761_1_450.
- NAD + Homoisocitrate => CO2 + NADH + 2-Oxoadipate in the cytosol. (1R,2S)-1-hydroxybutane-1,2,4-tricarboxylate:NAD+ oxidoreductase (decarboxylating) (EC 1.1.1.87, 1.1.1.286), encoded by NZ_CP083761_1_450.
- NAD + Homoisocitrate <=> H+ + NADH + Oxaloglutarate in the cytosol. (1R,2S)-1-hydroxybutane-1,2,4-tricarboxylate:NAD+ oxidoreductase (decarboxylating) (EC 1.1.1.87, 1.1.1.286), encoded by NZ_CP083761_1_450.
- H+ + Oxaloglutarate => CO2 + 2-Oxoadipate in the cytosol. (1R,2S)-1-hydroxybutane-1,2,4-tricarboxylate:NAD+ oxidoreductase (decarboxylating) (EC 1.1.1.87, 1.1.1.286), encoded by NZ_CP083761_1_450.
- NAD + D-threo-Isocitric acid => CO2 + NADH + 2-Oxoglutarate in the cytosol. Isocitrate:NAD+ oxidoreductase (decarboxylating) (EC 1.1.1.87, 1.1.1.286), encoded by NZ_CP083761_1_450.
- NAD + D-erythro-Isocitric acid => CO2 + NADH + 2-Oxoglutarate in the cytosol. Isocitrate:NAD+ oxidoreductase (decarboxylating) (EC 1.1.1.87, 1.1.1.286), encoded by NZ_CP083761_1_450.

Subsystem: coenzyme B biosynthesis